Amino acid metabolism: Valine, Leucine and Isoleucine biosynthesis in an organism or community that the file does not name
Subsystem of SRR9222483.asm1 (Gibbons-Lab/2021_microbiome_course_data), a genome-scale metabolic model of an organism or community that the file does not name. It holds 3 reactions and 3 genes.
The model file names no subsystems; reactions are grouped by the subsystem or pathway that their identifiers have in BiGG, VMH, KEGG or MetaCyc, so a group may be only a fragment of its pathway.

1. Acetolactate synthase (step 2)
   2-(alpha-Hydroxyethyl)thiamine diphosphate + Pyruvate => (S)-2-Acetolactate + Thiamine diphosphate  (cytosol)
   Genes: k141_126_15 or k141_158_2

2. Ketol-acid reductoisomerase
   (S)-2-Aceto-2-hydroxybutanoate => (R)-3-Hydroxy-3-methyl-2-oxopentanoate  (cytosol)
   Genes: k141_126_18

3. Ketol-acid reductoisomerase, (R)-2,3-Dihydroxy-3-methylpentanoate forming
   (R)-3-Hydroxy-3-methyl-2-oxopentanoate + H+ + NADPH => (R)-2,3-Dihydroxy-3-methylpentanoate + NADP+  (cytosol)
   Genes: k141_126_18

Genes: k141_126_15, k141_158_2, k141_126_18